One subsystem of AGORA2 Staphylococcus aureus subsp aureus 21196, a genome-scale metabolic model of Staphylococcus aureus subsp aureus 21196, version 2.01: 3 reactions and 1 gene.

reaction | equation | compartment | EC | gene rule | PMID
salicylate,NADH:oxygen oxidoreductase | 4-Hydroxymethylsalicylate + 2 H+ + NADH + O2 -> 4-Hydroxymethylcatechol + CO2 + H2O + NAD+ | cytosol | 1.14.13.1 | SA21196_RS05100 | -
salicylate,NADH:oxygen oxidoreductase | 2 H+ + m-Cresotic acid + NADH + O2 -> 4-Methylcatechol + CO2 + H2O + NAD+ | cytosol | 1.14.13.1 | SA21196_RS05100 | -
salicylate,NADH:oxygen oxidoreductase | 3-Methylsalicylate + 2 H+ + NADH + O2 -> 3-Methylcatechol + CO2 + H2O + NAD+ | cytosol | 1.14.13.1 | SA21196_RS05100 | -

Subsystem: Naphthalene degradation